One subsystem of Rhodosporidium toruloides-GEM_v1.3.0 (SysBioChalmers/MESBcourse), a genome-scale metabolic model of Rhodotorula toruloides NP11: 335 reactions and 18 genes (part 2 of 2).
The model file names no subsystems; reactions are grouped by the subsystem or pathway that their identifiers have in BiGG, VMH, KEGG or MetaCyc, so a group may be only a fragment of its pathway.

reaction | equation | compartment | EC | gene rule | PMID
acyl-CoA oxidase (palmitoyl-CoA) (reversible) | hexadec-2-enoyl-CoA + FADH2 -> palmitoyl-CoA + FAD | mitochondrion | 1.3.3.6 | RHTO_05970 | -
acyl-CoA oxidase (palmitoyl-CoA) | palmitoyl-CoA + FAD -> hexadec-2-enoyl-CoA + FADH2 | mitochondrion | 1.3.3.6 | RHTO_06738 | -
acyl-CoA oxidase (palmitoyl-CoA) (reversible) | hexadec-2-enoyl-CoA + FADH2 -> palmitoyl-CoA + FAD | mitochondrion | 1.3.3.6 | RHTO_06738 | -
3-hydroxyacyl-CoA dehydrogenase (3-oxohexadecanoyl-CoA) | (S)-3-hydroxypalmitoyl-CoA + NAD -> 3-oxopalmitoyl-CoA + H+ + NADH | mitochondrion | 1.1.1.35 | RHTO_05520 | -
3-hydroxyacyl-CoA dehydrogenase (3-oxohexadecanoyl-CoA) (reversible) | 3-oxopalmitoyl-CoA + H+ + NADH -> (S)-3-hydroxypalmitoyl-CoA + NAD | mitochondrion | 1.1.1.35 | RHTO_05520 | -
acetyl-CoA C-acyltransferase (myristoyl-CoA) | 3-oxopalmitoyl-CoA + CoA -> myristoyl-CoA + acetyl-CoA | mitochondrion | 2.3.1.16 | RHTO_00476 | -
acetyl-CoA C-acyltransferase (myristoyl-CoA) (reversible) | myristoyl-CoA + acetyl-CoA -> 3-oxopalmitoyl-CoA + CoA | mitochondrion | 2.3.1.16 | RHTO_00476 | -
acyl-CoA oxidase (tetradecanoyl-CoA) | myristoyl-CoA + FAD -> trans-tetradec-2-enoyl-CoA + FADH2 | mitochondrion | 1.3.3.6 | RHTO_00397 | -
2-enoyl-CoA hydratase (3-hydroxytetradecanoyl-CoA) | trans-tetradec-2-enoyl-CoA + H2O -> (S)-3-hydroxytetradecanoyl-CoA | mitochondrion | 4.2.1.119 | RHTO_02517 | -
2-enoyl-CoA hydratase (3-hydroxytetradecanoyl-CoA) (reversible) | (S)-3-hydroxytetradecanoyl-CoA -> trans-tetradec-2-enoyl-CoA + H2O | mitochondrion | 4.2.1.119 | RHTO_02517 | -
2-enoyl-CoA hydratase (3-hydroxytetradecanoyl-CoA) | trans-tetradec-2-enoyl-CoA + H2O -> (S)-3-hydroxytetradecanoyl-CoA | mitochondrion | 4.2.1.119 | RHTO_04298 | -
2-enoyl-CoA hydratase (3-hydroxytetradecanoyl-CoA) (reversible) | (S)-3-hydroxytetradecanoyl-CoA -> trans-tetradec-2-enoyl-CoA + H2O | mitochondrion | 4.2.1.119 | RHTO_04298 | -
2-enoyl-CoA hydratase (3-hydroxytetradecanoyl-CoA) | trans-tetradec-2-enoyl-CoA + H2O -> (S)-3-hydroxytetradecanoyl-CoA | mitochondrion | 4.2.1.119 | RHTO_05407 | -
2-enoyl-CoA hydratase (3-hydroxytetradecanoyl-CoA) (reversible) | (S)-3-hydroxytetradecanoyl-CoA -> trans-tetradec-2-enoyl-CoA + H2O | mitochondrion | 4.2.1.119 | RHTO_05407 | -
acyl-CoA oxidase (tetradecanoyl-CoA) (reversible) | trans-tetradec-2-enoyl-CoA + FADH2 -> myristoyl-CoA + FAD | mitochondrion | 1.3.3.6 | RHTO_00397 | -
acyl-CoA oxidase (tetradecanoyl-CoA) | myristoyl-CoA + FAD -> trans-tetradec-2-enoyl-CoA + FADH2 | mitochondrion | 1.3.3.6 | RHTO_01625 | -
acyl-CoA oxidase (tetradecanoyl-CoA) (reversible) | trans-tetradec-2-enoyl-CoA + FADH2 -> myristoyl-CoA + FAD | mitochondrion | 1.3.3.6 | RHTO_01625 | -
acyl-CoA oxidase (tetradecanoyl-CoA) | myristoyl-CoA + FAD -> trans-tetradec-2-enoyl-CoA + FADH2 | mitochondrion | 1.3.3.6 | RHTO_03594 | -
acyl-CoA oxidase (tetradecanoyl-CoA) (reversible) | trans-tetradec-2-enoyl-CoA + FADH2 -> myristoyl-CoA + FAD | mitochondrion | 1.3.3.6 | RHTO_03594 | -
acyl-CoA oxidase (tetradecanoyl-CoA) | myristoyl-CoA + FAD -> trans-tetradec-2-enoyl-CoA + FADH2 | mitochondrion | 1.3.3.6 | RHTO_04579 | -
acyl-CoA oxidase (tetradecanoyl-CoA) (reversible) | trans-tetradec-2-enoyl-CoA + FADH2 -> myristoyl-CoA + FAD | mitochondrion | 1.3.3.6 | RHTO_04579 | -
acyl-CoA oxidase (tetradecanoyl-CoA) | myristoyl-CoA + FAD -> trans-tetradec-2-enoyl-CoA + FADH2 | mitochondrion | 1.3.3.6 | RHTO_04971 | -
acyl-CoA oxidase (tetradecanoyl-CoA) (reversible) | trans-tetradec-2-enoyl-CoA + FADH2 -> myristoyl-CoA + FAD | mitochondrion | 1.3.3.6 | RHTO_04971 | -
acyl-CoA oxidase (tetradecanoyl-CoA) | myristoyl-CoA + FAD -> trans-tetradec-2-enoyl-CoA + FADH2 | mitochondrion | 1.3.3.6 | RHTO_05797 | -
acyl-CoA oxidase (tetradecanoyl-CoA) (reversible) | trans-tetradec-2-enoyl-CoA + FADH2 -> myristoyl-CoA + FAD | mitochondrion | 1.3.3.6 | RHTO_05797 | -
acyl-CoA oxidase (tetradecanoyl-CoA) | myristoyl-CoA + FAD -> trans-tetradec-2-enoyl-CoA + FADH2 | mitochondrion | 1.3.3.6 | RHTO_05970 | -
acyl-CoA oxidase (tetradecanoyl-CoA) (reversible) | trans-tetradec-2-enoyl-CoA + FADH2 -> myristoyl-CoA + FAD | mitochondrion | 1.3.3.6 | RHTO_05970 | -
acyl-CoA oxidase (tetradecanoyl-CoA) | myristoyl-CoA + FAD -> trans-tetradec-2-enoyl-CoA + FADH2 | mitochondrion | 1.3.3.6 | RHTO_06738 | -
acyl-CoA oxidase (tetradecanoyl-CoA) (reversible) | trans-tetradec-2-enoyl-CoA + FADH2 -> myristoyl-CoA + FAD | mitochondrion | 1.3.3.6 | RHTO_06738 | -
3-hydroxyacyl-CoA dehydrogenase (3-oxotetradecanoyl-CoA) | (S)-3-hydroxytetradecanoyl-CoA + NAD -> 3-oxotetradecanoyl-CoA + H+ + NADH | mitochondrion | 1.1.1.35 | RHTO_05520 | -
3-hydroxyacyl-CoA dehydrogenase (3-oxotetradecanoyl-CoA) (reversible) | 3-oxotetradecanoyl-CoA + H+ + NADH -> (S)-3-hydroxytetradecanoyl-CoA + NAD | mitochondrion | 1.1.1.35 | RHTO_05520 | -
acetyl-CoA C-acyltransferase (lauroyl-CoA) | 3-oxotetradecanoyl-CoA + CoA -> lauroyl-CoA + acetyl-CoA | mitochondrion | 2.3.1.16 | RHTO_00476 | -
acetyl-CoA C-acyltransferase (lauroyl-CoA) (reversible) | lauroyl-CoA + acetyl-CoA -> 3-oxotetradecanoyl-CoA + CoA | mitochondrion | 2.3.1.16 | RHTO_00476 | -
acyl-CoA oxidase (lauroyl-CoA) | lauroyl-CoA + FAD -> trans-dodec-2-enoyl-CoA + FADH2 | mitochondrion | 1.3.3.6 | RHTO_00397 | -
2-enoyl-CoA hydratase (3-hydroxydodecanoyl-CoA) | trans-dodec-2-enoyl-CoA + H2O -> (R)-3-hydroxylauroyl-CoA | mitochondrion | 4.2.1.119 | RHTO_02517 | -
2-enoyl-CoA hydratase (3-hydroxydodecanoyl-CoA) (reversible) | (R)-3-hydroxylauroyl-CoA -> trans-dodec-2-enoyl-CoA + H2O | mitochondrion | 4.2.1.119 | RHTO_02517 | -
2-enoyl-CoA hydratase (3-hydroxydodecanoyl-CoA) | trans-dodec-2-enoyl-CoA + H2O -> (R)-3-hydroxylauroyl-CoA | mitochondrion | 4.2.1.119 | RHTO_04298 | -
2-enoyl-CoA hydratase (3-hydroxydodecanoyl-CoA) (reversible) | (R)-3-hydroxylauroyl-CoA -> trans-dodec-2-enoyl-CoA + H2O | mitochondrion | 4.2.1.119 | RHTO_04298 | -
2-enoyl-CoA hydratase (3-hydroxydodecanoyl-CoA) | trans-dodec-2-enoyl-CoA + H2O -> (R)-3-hydroxylauroyl-CoA | mitochondrion | 4.2.1.119 | RHTO_05407 | -
2-enoyl-CoA hydratase (3-hydroxydodecanoyl-CoA) (reversible) | (R)-3-hydroxylauroyl-CoA -> trans-dodec-2-enoyl-CoA + H2O | mitochondrion | 4.2.1.119 | RHTO_05407 | -
acyl-CoA oxidase (lauroyl-CoA) (reversible) | trans-dodec-2-enoyl-CoA + FADH2 -> lauroyl-CoA + FAD | mitochondrion | 1.3.3.6 | RHTO_00397 | -
acyl-CoA oxidase (lauroyl-CoA) | lauroyl-CoA + FAD -> trans-dodec-2-enoyl-CoA + FADH2 | mitochondrion | 1.3.3.6 | RHTO_01625 | -
acyl-CoA oxidase (lauroyl-CoA) (reversible) | trans-dodec-2-enoyl-CoA + FADH2 -> lauroyl-CoA + FAD | mitochondrion | 1.3.3.6 | RHTO_01625 | -
acyl-CoA oxidase (lauroyl-CoA) | lauroyl-CoA + FAD -> trans-dodec-2-enoyl-CoA + FADH2 | mitochondrion | 1.3.3.6 | RHTO_03594 | -
acyl-CoA oxidase (lauroyl-CoA) (reversible) | trans-dodec-2-enoyl-CoA + FADH2 -> lauroyl-CoA + FAD | mitochondrion | 1.3.3.6 | RHTO_03594 | -
acyl-CoA oxidase (lauroyl-CoA) | lauroyl-CoA + FAD -> trans-dodec-2-enoyl-CoA + FADH2 | mitochondrion | 1.3.3.6 | RHTO_04579 | -
acyl-CoA oxidase (lauroyl-CoA) (reversible) | trans-dodec-2-enoyl-CoA + FADH2 -> lauroyl-CoA + FAD | mitochondrion | 1.3.3.6 | RHTO_04579 | -
acyl-CoA oxidase (lauroyl-CoA) | lauroyl-CoA + FAD -> trans-dodec-2-enoyl-CoA + FADH2 | mitochondrion | 1.3.3.6 | RHTO_04971 | -
acyl-CoA oxidase (lauroyl-CoA) (reversible) | trans-dodec-2-enoyl-CoA + FADH2 -> lauroyl-CoA + FAD | mitochondrion | 1.3.3.6 | RHTO_04971 | -
acyl-CoA oxidase (lauroyl-CoA) | lauroyl-CoA + FAD -> trans-dodec-2-enoyl-CoA + FADH2 | mitochondrion | 1.3.3.6 | RHTO_05797 | -
acyl-CoA oxidase (lauroyl-CoA) (reversible) | trans-dodec-2-enoyl-CoA + FADH2 -> lauroyl-CoA + FAD | mitochondrion | 1.3.3.6 | RHTO_05797 | -
acyl-CoA oxidase (lauroyl-CoA) | lauroyl-CoA + FAD -> trans-dodec-2-enoyl-CoA + FADH2 | mitochondrion | 1.3.3.6 | RHTO_05970 | -
acyl-CoA oxidase (lauroyl-CoA) (reversible) | trans-dodec-2-enoyl-CoA + FADH2 -> lauroyl-CoA + FAD | mitochondrion | 1.3.3.6 | RHTO_05970 | -
acyl-CoA oxidase (lauroyl-CoA) | lauroyl-CoA + FAD -> trans-dodec-2-enoyl-CoA + FADH2 | mitochondrion | 1.3.3.6 | RHTO_06738 | -
acyl-CoA oxidase (lauroyl-CoA) (reversible) | trans-dodec-2-enoyl-CoA + FADH2 -> lauroyl-CoA + FAD | mitochondrion | 1.3.3.6 | RHTO_06738 | -
3-hydroxyacyl-CoA dehydrogenase (3-oxododecanoyl-CoA) | (R)-3-hydroxylauroyl-CoA + NAD -> 3-oxolauroyl-CoA + H+ + NADH | mitochondrion | 1.1.1.35 | RHTO_05520 | -
3-hydroxyacyl-CoA dehydrogenase (3-oxododecanoyl-CoA) (reversible) | 3-oxolauroyl-CoA + H+ + NADH -> (R)-3-hydroxylauroyl-CoA + NAD | mitochondrion | 1.1.1.35 | RHTO_05520 | -
acetyl-CoA C-acyltransferase (decanoyl-CoA) | 3-oxolauroyl-CoA + CoA -> decanoyl-CoA + acetyl-CoA | mitochondrion | 2.3.1.16 | RHTO_00476 | -
acetyl-CoA C-acyltransferase (decanoyl-CoA) (reversible) | decanoyl-CoA + acetyl-CoA -> 3-oxolauroyl-CoA + CoA | mitochondrion | 2.3.1.16 | RHTO_00476 | -
acyl-CoA oxidase (decanoyl-CoA) | decanoyl-CoA + FAD -> trans-dec-2-enoyl-CoA + FADH2 | mitochondrion | 1.3.3.6 | RHTO_00397 | -
2-enoyl-CoA hydratase (3-hydroxydecanoyl-CoA) | trans-dec-2-enoyl-CoA + H2O -> (R)-3-hydroxydecanoyl-CoA | mitochondrion | 4.2.1.119 | RHTO_02517 | -
2-enoyl-CoA hydratase (3-hydroxydecanoyl-CoA) (reversible) | (R)-3-hydroxydecanoyl-CoA -> trans-dec-2-enoyl-CoA + H2O | mitochondrion | 4.2.1.119 | RHTO_02517 | -
2-enoyl-CoA hydratase (3-hydroxydecanoyl-CoA) | trans-dec-2-enoyl-CoA + H2O -> (R)-3-hydroxydecanoyl-CoA | mitochondrion | 4.2.1.119 | RHTO_04298 | -
2-enoyl-CoA hydratase (3-hydroxydecanoyl-CoA) (reversible) | (R)-3-hydroxydecanoyl-CoA -> trans-dec-2-enoyl-CoA + H2O | mitochondrion | 4.2.1.119 | RHTO_04298 | -
2-enoyl-CoA hydratase (3-hydroxydecanoyl-CoA) | trans-dec-2-enoyl-CoA + H2O -> (R)-3-hydroxydecanoyl-CoA | mitochondrion | 4.2.1.119 | RHTO_05407 | -
2-enoyl-CoA hydratase (3-hydroxydecanoyl-CoA) (reversible) | (R)-3-hydroxydecanoyl-CoA -> trans-dec-2-enoyl-CoA + H2O | mitochondrion | 4.2.1.119 | RHTO_05407 | -
acyl-CoA oxidase (decanoyl-CoA) (reversible) | trans-dec-2-enoyl-CoA + FADH2 -> decanoyl-CoA + FAD | mitochondrion | 1.3.3.6 | RHTO_00397 | -
acyl-CoA oxidase (decanoyl-CoA) | decanoyl-CoA + FAD -> trans-dec-2-enoyl-CoA + FADH2 | mitochondrion | 1.3.3.6 | RHTO_01625 | -
acyl-CoA oxidase (decanoyl-CoA) (reversible) | trans-dec-2-enoyl-CoA + FADH2 -> decanoyl-CoA + FAD | mitochondrion | 1.3.3.6 | RHTO_01625 | -
acyl-CoA oxidase (decanoyl-CoA) | decanoyl-CoA + FAD -> trans-dec-2-enoyl-CoA + FADH2 | mitochondrion | 1.3.3.6 | RHTO_03594 | -
acyl-CoA oxidase (decanoyl-CoA) (reversible) | trans-dec-2-enoyl-CoA + FADH2 -> decanoyl-CoA + FAD | mitochondrion | 1.3.3.6 | RHTO_03594 | -
acyl-CoA oxidase (decanoyl-CoA) | decanoyl-CoA + FAD -> trans-dec-2-enoyl-CoA + FADH2 | mitochondrion | 1.3.3.6 | RHTO_04579 | -
acyl-CoA oxidase (decanoyl-CoA) (reversible) | trans-dec-2-enoyl-CoA + FADH2 -> decanoyl-CoA + FAD | mitochondrion | 1.3.3.6 | RHTO_04579 | -
acyl-CoA oxidase (decanoyl-CoA) | decanoyl-CoA + FAD -> trans-dec-2-enoyl-CoA + FADH2 | mitochondrion | 1.3.3.6 | RHTO_04971 | -
acyl-CoA oxidase (decanoyl-CoA) (reversible) | trans-dec-2-enoyl-CoA + FADH2 -> decanoyl-CoA + FAD | mitochondrion | 1.3.3.6 | RHTO_04971 | -
acyl-CoA oxidase (decanoyl-CoA) | decanoyl-CoA + FAD -> trans-dec-2-enoyl-CoA + FADH2 | mitochondrion | 1.3.3.6 | RHTO_05797 | -
acyl-CoA oxidase (decanoyl-CoA) (reversible) | trans-dec-2-enoyl-CoA + FADH2 -> decanoyl-CoA + FAD | mitochondrion | 1.3.3.6 | RHTO_05797 | -
acyl-CoA oxidase (decanoyl-CoA) | decanoyl-CoA + FAD -> trans-dec-2-enoyl-CoA + FADH2 | mitochondrion | 1.3.3.6 | RHTO_05970 | -
acyl-CoA oxidase (decanoyl-CoA) (reversible) | trans-dec-2-enoyl-CoA + FADH2 -> decanoyl-CoA + FAD | mitochondrion | 1.3.3.6 | RHTO_05970 | -
acyl-CoA oxidase (decanoyl-CoA) | decanoyl-CoA + FAD -> trans-dec-2-enoyl-CoA + FADH2 | mitochondrion | 1.3.3.6 | RHTO_06738 | -
acyl-CoA oxidase (decanoyl-CoA) (reversible) | trans-dec-2-enoyl-CoA + FADH2 -> decanoyl-CoA + FAD | mitochondrion | 1.3.3.6 | RHTO_06738 | -
3-hydroxyacyl-CoA dehydrogenase (3-oxodecanoyl-CoA) | (R)-3-hydroxydecanoyl-CoA + NAD -> 3-oxodecanoyl-CoA + H+ + NADH | mitochondrion | 1.1.1.35 | RHTO_05520 | -
3-hydroxyacyl-CoA dehydrogenase (3-oxodecanoyl-CoA) (reversible) | 3-oxodecanoyl-CoA + H+ + NADH -> (R)-3-hydroxydecanoyl-CoA + NAD | mitochondrion | 1.1.1.35 | RHTO_05520 | -
acetyl-CoA C-acyltransferase (octanoyl-CoA) | 3-oxodecanoyl-CoA + CoA -> octanoyl-CoA + acetyl-CoA | mitochondrion | 2.3.1.16 | RHTO_00476 | -
acetyl-CoA C-acyltransferase (octanoyl-CoA) (reversible) | octanoyl-CoA + acetyl-CoA -> 3-oxodecanoyl-CoA + CoA | mitochondrion | 2.3.1.16 | RHTO_00476 | -
acyl-CoA oxidase (octanoyl-CoA) | octanoyl-CoA + FAD -> trans-oct-2-enoyl-CoA + FADH2 | mitochondrion | 1.3.3.6 | RHTO_00397 | -
2-enoyl-CoA hydratase (3-hydroxyoctanoyl-CoA) | trans-oct-2-enoyl-CoA + H2O -> (R)-3-hydroxyoctanoyl-CoA | mitochondrion | 4.2.1.119 | RHTO_02517 | -
2-enoyl-CoA hydratase (3-hydroxyoctanoyl-CoA) (reversible) | (R)-3-hydroxyoctanoyl-CoA -> trans-oct-2-enoyl-CoA + H2O | mitochondrion | 4.2.1.119 | RHTO_02517 | -
2-enoyl-CoA hydratase (3-hydroxyoctanoyl-CoA) | trans-oct-2-enoyl-CoA + H2O -> (R)-3-hydroxyoctanoyl-CoA | mitochondrion | 4.2.1.119 | RHTO_04298 | -
2-enoyl-CoA hydratase (3-hydroxyoctanoyl-CoA) (reversible) | (R)-3-hydroxyoctanoyl-CoA -> trans-oct-2-enoyl-CoA + H2O | mitochondrion | 4.2.1.119 | RHTO_04298 | -
2-enoyl-CoA hydratase (3-hydroxyoctanoyl-CoA) | trans-oct-2-enoyl-CoA + H2O -> (R)-3-hydroxyoctanoyl-CoA | mitochondrion | 4.2.1.119 | RHTO_05407 | -
2-enoyl-CoA hydratase (3-hydroxyoctanoyl-CoA) (reversible) | (R)-3-hydroxyoctanoyl-CoA -> trans-oct-2-enoyl-CoA + H2O | mitochondrion | 4.2.1.119 | RHTO_05407 | -
acyl-CoA oxidase (octanoyl-CoA) (reversible) | trans-oct-2-enoyl-CoA + FADH2 -> octanoyl-CoA + FAD | mitochondrion | 1.3.3.6 | RHTO_00397 | -
acyl-CoA oxidase (octanoyl-CoA) | octanoyl-CoA + FAD -> trans-oct-2-enoyl-CoA + FADH2 | mitochondrion | 1.3.3.6 | RHTO_01625 | -
acyl-CoA oxidase (octanoyl-CoA) (reversible) | trans-oct-2-enoyl-CoA + FADH2 -> octanoyl-CoA + FAD | mitochondrion | 1.3.3.6 | RHTO_01625 | -
acyl-CoA oxidase (octanoyl-CoA) | octanoyl-CoA + FAD -> trans-oct-2-enoyl-CoA + FADH2 | mitochondrion | 1.3.3.6 | RHTO_03594 | -
acyl-CoA oxidase (octanoyl-CoA) (reversible) | trans-oct-2-enoyl-CoA + FADH2 -> octanoyl-CoA + FAD | mitochondrion | 1.3.3.6 | RHTO_03594 | -
acyl-CoA oxidase (octanoyl-CoA) | octanoyl-CoA + FAD -> trans-oct-2-enoyl-CoA + FADH2 | mitochondrion | 1.3.3.6 | RHTO_04579 | -
acyl-CoA oxidase (octanoyl-CoA) (reversible) | trans-oct-2-enoyl-CoA + FADH2 -> octanoyl-CoA + FAD | mitochondrion | 1.3.3.6 | RHTO_04579 | -
acyl-CoA oxidase (octanoyl-CoA) | octanoyl-CoA + FAD -> trans-oct-2-enoyl-CoA + FADH2 | mitochondrion | 1.3.3.6 | RHTO_04971 | -
acyl-CoA oxidase (octanoyl-CoA) (reversible) | trans-oct-2-enoyl-CoA + FADH2 -> octanoyl-CoA + FAD | mitochondrion | 1.3.3.6 | RHTO_04971 | -
acyl-CoA oxidase (octanoyl-CoA) | octanoyl-CoA + FAD -> trans-oct-2-enoyl-CoA + FADH2 | mitochondrion | 1.3.3.6 | RHTO_05797 | -
acyl-CoA oxidase (octanoyl-CoA) (reversible) | trans-oct-2-enoyl-CoA + FADH2 -> octanoyl-CoA + FAD | mitochondrion | 1.3.3.6 | RHTO_05797 | -
acyl-CoA oxidase (octanoyl-CoA) | octanoyl-CoA + FAD -> trans-oct-2-enoyl-CoA + FADH2 | mitochondrion | 1.3.3.6 | RHTO_05970 | -
acyl-CoA oxidase (octanoyl-CoA) (reversible) | trans-oct-2-enoyl-CoA + FADH2 -> octanoyl-CoA + FAD | mitochondrion | 1.3.3.6 | RHTO_05970 | -
acyl-CoA oxidase (octanoyl-CoA) | octanoyl-CoA + FAD -> trans-oct-2-enoyl-CoA + FADH2 | mitochondrion | 1.3.3.6 | RHTO_06738 | -
acyl-CoA oxidase (octanoyl-CoA) (reversible) | trans-oct-2-enoyl-CoA + FADH2 -> octanoyl-CoA + FAD | mitochondrion | 1.3.3.6 | RHTO_06738 | -
3-hydroxyacyl-CoA dehydrogenase (3-oxooctanoyl-CoA) | (R)-3-hydroxyoctanoyl-CoA + NAD -> 3-oxooctanoyl-CoA + H+ + NADH | mitochondrion | 1.1.1.35 | RHTO_05520 | -
3-hydroxyacyl-CoA dehydrogenase (3-oxooctanoyl-CoA) (reversible) | 3-oxooctanoyl-CoA + H+ + NADH -> (R)-3-hydroxyoctanoyl-CoA + NAD | mitochondrion | 1.1.1.35 | RHTO_05520 | -
acetyl-CoA C-acyltransferase (hexanoyl-CoA) | 3-oxooctanoyl-CoA + CoA -> hexanoyl-CoA + acetyl-CoA | mitochondrion | 2.3.1.16 | RHTO_00476 | -
acetyl-CoA C-acyltransferase (hexanoyl-CoA) (reversible) | hexanoyl-CoA + acetyl-CoA -> 3-oxooctanoyl-CoA + CoA | mitochondrion | 2.3.1.16 | RHTO_00476 | -
acyl-CoA oxidase (hexanoyl-CoA) | hexanoyl-CoA + FAD -> trans-hex-2-enoyl-CoA + FADH2 | mitochondrion | 1.3.3.6 | RHTO_00397 | -
2-enoyl-CoA hydratase (3-hydroxyhexanoyl-CoA) | trans-hex-2-enoyl-CoA + H2O -> (R)-3-hydroxyhexanoyl-CoA | mitochondrion | 4.2.1.119 | RHTO_02517 | -
2-enoyl-CoA hydratase (3-hydroxyhexanoyl-CoA) (reversible) | (R)-3-hydroxyhexanoyl-CoA -> trans-hex-2-enoyl-CoA + H2O | mitochondrion | 4.2.1.119 | RHTO_02517 | -
2-enoyl-CoA hydratase (3-hydroxyhexanoyl-CoA) | trans-hex-2-enoyl-CoA + H2O -> (R)-3-hydroxyhexanoyl-CoA | mitochondrion | 4.2.1.119 | RHTO_04298 | -
2-enoyl-CoA hydratase (3-hydroxyhexanoyl-CoA) (reversible) | (R)-3-hydroxyhexanoyl-CoA -> trans-hex-2-enoyl-CoA + H2O | mitochondrion | 4.2.1.119 | RHTO_04298 | -
2-enoyl-CoA hydratase (3-hydroxyhexanoyl-CoA) | trans-hex-2-enoyl-CoA + H2O -> (R)-3-hydroxyhexanoyl-CoA | mitochondrion | 4.2.1.119 | RHTO_05407 | -
2-enoyl-CoA hydratase (3-hydroxyhexanoyl-CoA) (reversible) | (R)-3-hydroxyhexanoyl-CoA -> trans-hex-2-enoyl-CoA + H2O | mitochondrion | 4.2.1.119 | RHTO_05407 | -
acyl-CoA oxidase (hexanoyl-CoA) (reversible) | trans-hex-2-enoyl-CoA + FADH2 -> hexanoyl-CoA + FAD | mitochondrion | 1.3.3.6 | RHTO_00397 | -
acyl-CoA oxidase (hexanoyl-CoA) | hexanoyl-CoA + FAD -> trans-hex-2-enoyl-CoA + FADH2 | mitochondrion | 1.3.3.6 | RHTO_01625 | -
acyl-CoA oxidase (hexanoyl-CoA) (reversible) | trans-hex-2-enoyl-CoA + FADH2 -> hexanoyl-CoA + FAD | mitochondrion | 1.3.3.6 | RHTO_01625 | -
acyl-CoA oxidase (hexanoyl-CoA) | hexanoyl-CoA + FAD -> trans-hex-2-enoyl-CoA + FADH2 | mitochondrion | 1.3.3.6 | RHTO_03594 | -
acyl-CoA oxidase (hexanoyl-CoA) (reversible) | trans-hex-2-enoyl-CoA + FADH2 -> hexanoyl-CoA + FAD | mitochondrion | 1.3.3.6 | RHTO_03594 | -
acyl-CoA oxidase (hexanoyl-CoA) | hexanoyl-CoA + FAD -> trans-hex-2-enoyl-CoA + FADH2 | mitochondrion | 1.3.3.6 | RHTO_04579 | -
acyl-CoA oxidase (hexanoyl-CoA) (reversible) | trans-hex-2-enoyl-CoA + FADH2 -> hexanoyl-CoA + FAD | mitochondrion | 1.3.3.6 | RHTO_04579 | -
acyl-CoA oxidase (hexanoyl-CoA) | hexanoyl-CoA + FAD -> trans-hex-2-enoyl-CoA + FADH2 | mitochondrion | 1.3.3.6 | RHTO_04971 | -
acyl-CoA oxidase (hexanoyl-CoA) (reversible) | trans-hex-2-enoyl-CoA + FADH2 -> hexanoyl-CoA + FAD | mitochondrion | 1.3.3.6 | RHTO_04971 | -
acyl-CoA oxidase (hexanoyl-CoA) | hexanoyl-CoA + FAD -> trans-hex-2-enoyl-CoA + FADH2 | mitochondrion | 1.3.3.6 | RHTO_05797 | -
acyl-CoA oxidase (hexanoyl-CoA) (reversible) | trans-hex-2-enoyl-CoA + FADH2 -> hexanoyl-CoA + FAD | mitochondrion | 1.3.3.6 | RHTO_05797 | -
acyl-CoA oxidase (hexanoyl-CoA) | hexanoyl-CoA + FAD -> trans-hex-2-enoyl-CoA + FADH2 | mitochondrion | 1.3.3.6 | RHTO_05970 | -
acyl-CoA oxidase (hexanoyl-CoA) (reversible) | trans-hex-2-enoyl-CoA + FADH2 -> hexanoyl-CoA + FAD | mitochondrion | 1.3.3.6 | RHTO_05970 | -
acyl-CoA oxidase (hexanoyl-CoA) | hexanoyl-CoA + FAD -> trans-hex-2-enoyl-CoA + FADH2 | mitochondrion | 1.3.3.6 | RHTO_06738 | -
acyl-CoA oxidase (hexanoyl-CoA) (reversible) | trans-hex-2-enoyl-CoA + FADH2 -> hexanoyl-CoA + FAD | mitochondrion | 1.3.3.6 | RHTO_06738 | -
3-hydroxyacyl-CoA dehydrogenase (3-oxohexanoyl-CoA) | (R)-3-hydroxyhexanoyl-CoA + NAD -> 3-oxohexanoyl-CoA + H+ + NADH | mitochondrion | 1.1.1.35 | RHTO_05520 | -
3-hydroxyacyl-CoA dehydrogenase (3-oxohexanoyl-CoA) (reversible) | 3-oxohexanoyl-CoA + H+ + NADH -> (R)-3-hydroxyhexanoyl-CoA + NAD | mitochondrion | 1.1.1.35 | RHTO_05520 | -
acetyl-CoA C-acyltransferase (butanoyl-CoA) | 3-oxohexanoyl-CoA + CoA -> butanoyl-CoA + acetyl-CoA | mitochondrion | 2.3.1.16 | RHTO_00476 | -
acetyl-CoA C-acyltransferase (butanoyl-CoA) (reversible) | butanoyl-CoA + acetyl-CoA -> 3-oxohexanoyl-CoA + CoA | mitochondrion | 2.3.1.16 | RHTO_00476 | -
acyl-CoA oxidase (butanoyl-CoA) | butanoyl-CoA + FAD -> trans-but-2-enoyl-CoA + FADH2 | mitochondrion | 1.3.3.6 | RHTO_00397 | -
2-enoyl-CoA hydratase (3-hydroxybutanoyl-CoA) | trans-but-2-enoyl-CoA + H2O -> (R)-3-hydroxybutanoyl-CoA | mitochondrion | 4.2.1.119 | RHTO_02517 | -
2-enoyl-CoA hydratase (3-hydroxybutanoyl-CoA) (reversible) | (R)-3-hydroxybutanoyl-CoA -> trans-but-2-enoyl-CoA + H2O | mitochondrion | 4.2.1.119 | RHTO_02517 | -
2-enoyl-CoA hydratase (3-hydroxybutanoyl-CoA) | trans-but-2-enoyl-CoA + H2O -> (R)-3-hydroxybutanoyl-CoA | mitochondrion | 4.2.1.119 | RHTO_04298 | -
2-enoyl-CoA hydratase (3-hydroxybutanoyl-CoA) (reversible) | (R)-3-hydroxybutanoyl-CoA -> trans-but-2-enoyl-CoA + H2O | mitochondrion | 4.2.1.119 | RHTO_04298 | -
2-enoyl-CoA hydratase (3-hydroxybutanoyl-CoA) | trans-but-2-enoyl-CoA + H2O -> (R)-3-hydroxybutanoyl-CoA | mitochondrion | 4.2.1.119 | RHTO_05407 | -
2-enoyl-CoA hydratase (3-hydroxybutanoyl-CoA) (reversible) | (R)-3-hydroxybutanoyl-CoA -> trans-but-2-enoyl-CoA + H2O | mitochondrion | 4.2.1.119 | RHTO_05407 | -
acyl-CoA oxidase (butanoyl-CoA) (reversible) | trans-but-2-enoyl-CoA + FADH2 -> butanoyl-CoA + FAD | mitochondrion | 1.3.3.6 | RHTO_00397 | -
acyl-CoA oxidase (butanoyl-CoA) | butanoyl-CoA + FAD -> trans-but-2-enoyl-CoA + FADH2 | mitochondrion | 1.3.3.6 | RHTO_01625 | -
acyl-CoA oxidase (butanoyl-CoA) (reversible) | trans-but-2-enoyl-CoA + FADH2 -> butanoyl-CoA + FAD | mitochondrion | 1.3.3.6 | RHTO_01625 | -
acyl-CoA oxidase (butanoyl-CoA) | butanoyl-CoA + FAD -> trans-but-2-enoyl-CoA + FADH2 | mitochondrion | 1.3.3.6 | RHTO_03594 | -
acyl-CoA oxidase (butanoyl-CoA) (reversible) | trans-but-2-enoyl-CoA + FADH2 -> butanoyl-CoA + FAD | mitochondrion | 1.3.3.6 | RHTO_03594 | -
acyl-CoA oxidase (butanoyl-CoA) | butanoyl-CoA + FAD -> trans-but-2-enoyl-CoA + FADH2 | mitochondrion | 1.3.3.6 | RHTO_04579 | -
acyl-CoA oxidase (butanoyl-CoA) (reversible) | trans-but-2-enoyl-CoA + FADH2 -> butanoyl-CoA + FAD | mitochondrion | 1.3.3.6 | RHTO_04579 | -
acyl-CoA oxidase (butanoyl-CoA) | butanoyl-CoA + FAD -> trans-but-2-enoyl-CoA + FADH2 | mitochondrion | 1.3.3.6 | RHTO_04971 | -
acyl-CoA oxidase (butanoyl-CoA) (reversible) | trans-but-2-enoyl-CoA + FADH2 -> butanoyl-CoA + FAD | mitochondrion | 1.3.3.6 | RHTO_04971 | -
acyl-CoA oxidase (butanoyl-CoA) | butanoyl-CoA + FAD -> trans-but-2-enoyl-CoA + FADH2 | mitochondrion | 1.3.3.6 | RHTO_05797 | -
acyl-CoA oxidase (butanoyl-CoA) (reversible) | trans-but-2-enoyl-CoA + FADH2 -> butanoyl-CoA + FAD | mitochondrion | 1.3.3.6 | RHTO_05797 | -
acyl-CoA oxidase (butanoyl-CoA) | butanoyl-CoA + FAD -> trans-but-2-enoyl-CoA + FADH2 | mitochondrion | 1.3.3.6 | RHTO_05970 | -
acyl-CoA oxidase (butanoyl-CoA) (reversible) | trans-but-2-enoyl-CoA + FADH2 -> butanoyl-CoA + FAD | mitochondrion | 1.3.3.6 | RHTO_05970 | -
acyl-CoA oxidase (butanoyl-CoA) | butanoyl-CoA + FAD -> trans-but-2-enoyl-CoA + FADH2 | mitochondrion | 1.3.3.6 | RHTO_06738 | -
acyl-CoA oxidase (butanoyl-CoA) (reversible) | trans-but-2-enoyl-CoA + FADH2 -> butanoyl-CoA + FAD | mitochondrion | 1.3.3.6 | RHTO_06738 | -
3-hydroxyacyl-CoA dehydrogenase (3-oxobutanoyl-CoA) | (R)-3-hydroxybutanoyl-CoA + NAD -> acetoacetyl-CoA + H+ + NADH | mitochondrion | 1.1.1.35 | RHTO_05520 | -
3-hydroxyacyl-CoA dehydrogenase (3-oxobutanoyl-CoA) (reversible) | acetoacetyl-CoA + H+ + NADH -> (R)-3-hydroxybutanoyl-CoA + NAD | mitochondrion | 1.1.1.35 | RHTO_05520 | -
acetyl-CoA C-acyltransferase (acetyl-CoA) | acetoacetyl-CoA + CoA -> 2 acetyl-CoA | mitochondrion | 2.3.1.16 | RHTO_00476 | -
cytoplasmatic carnitine acyltransferase (C18:0) | (R)-carnitine + stearoyl-CoA -> O-stearoylcarnitine + CoA | cytoplasm | 2.3.1.7 | RHTO_01903 | -
cytoplasmatic carnitine acyltransferase (C20:0) | (R)-carnitine + icosanoyl-CoA -> O-icosanoylcarnitine + CoA | cytoplasm | 2.3.1.7 | RHTO_01903 | -
cytoplasmatic carnitine acyltransferase (C22:0) | (R)-carnitine + docosanoyl-CoA -> O-docosanoylcarnitine + CoA | cytoplasm | 2.3.1.7 | RHTO_01903 | -
cytoplasmatic carnitine acyltransferase (C24:0) | (R)-carnitine + tetracosanoyl-CoA -> O-tetracosanoylcarnitine + CoA | cytoplasm | 2.3.1.7 | RHTO_01903 | -
cytoplasmatic carnitine acyltransferase (C26:0) | (R)-carnitine + hexacosanoyl-CoA -> O-hexacosanoylcarnitine + CoA | cytoplasm | 2.3.1.7 | RHTO_01903 | -
mitochondrial carnitine acyltransferase (C24:0) | O-tetracosanoylcarnitine + CoA -> tetracosanoyl-CoA + (R)-carnitine | mitochondrion | 2.3.1.7 | RHTO_01064 and RHTO_01341 and RHTO_00095 | -
mitochondrial carnitine acyltransferase (C22:0) | O-docosanoylcarnitine + CoA -> docosanoyl-CoA + (R)-carnitine | mitochondrion | 2.3.1.7 | RHTO_01064 and RHTO_01341 and RHTO_00095 | -
mitochondrial carnitine acyltransferase (C20:0) | O-icosanoylcarnitine + CoA -> icosanoyl-CoA + (R)-carnitine | mitochondrion | 2.3.1.7 | RHTO_01064 and RHTO_01341 and RHTO_00095 | -
mitochondrial carnitine acyltransferase (C18:0) | O-stearoylcarnitine + CoA -> stearoyl-CoA + (R)-carnitine | mitochondrion | 2.3.1.7 | RHTO_01064 and RHTO_01341 and RHTO_00095 | -
mitochondrial carnitine acyltransferase (C16:0) | O-palmitoylcarnitine + CoA -> palmitoyl-CoA + (R)-carnitine | mitochondrion | 2.3.1.7 | RHTO_01064 and RHTO_01341 and RHTO_00095 | -

Subsystem: Fatty acid degradation (mitochondrial)